One subsystem of Faecimonas_intestinavium_corn_gapFilled_adapted (ParkinsonLab/Chicken_microbiome), a genome-scale metabolic model of an organism or community that the file does not name: 3 reactions and 2 genes.

1. 2-phospho-D-glycerate hydro-lyase (phosphoenolpyruvate-forming), EC 4.2.1.11
   2-Phospho-D-glycerate <-> H2O + Phosphoenolpyruvate  (cytosol)
   Genes: k141_401_6026_4812

2. 2-Phospho-D-glycerate 2,3-phosphomutase, EC 5.4.2.12
   2-Phospho-D-glycerate <-> 3-Phosphoglycerate  (cytosol)
   Genes: k141_708_46324_47820

3. 3-Phospho-D-erythronate hydro-lyase, EC 4.2.1.11
   3-Phospho-D-erythronate <-> H2O + Phosphoenol-4-deoxy-3-tetrulosonate  (cytosol)
   Genes: k141_401_6026_4812

Genes: k141_401_6026_4812, k141_708_46324_47820

Subsystem: formaldehyde assimilation I (serine pathway)